A KEGG organism pathway
Organism: Campylobacter jejuni 4031 (Prokaryotes > Bacteria > Campylobacterota > Campylobacter)
Genes are placed on KEGG's reference pathway by orthology. The organism may not use every step.
Only part of this genome's gene assignments is listed here.

Reaction sequence 1
Step 1: Acetyl-CoA <=> Acetyl phosphate. Acetyl-CoA + Orthophosphate <=> CoA + Acetyl phosphate (R00230, EC 2.3.1.8). Catalysed by phosphate acetyltransferase: BN867_07050.
Step 2: Acetyl phosphate <=> Acetate. ATP + Acetate <=> ADP + Acetyl phosphate (R00315, EC 2.7.2.1). Catalysed by acetate kinase: BN867_07060.

Further reactions
* Pyruvate <=> Acetyl-CoA. 2 Reduced ferredoxin + Acetyl-CoA + CO2 + 2 H+ <=> 2 Oxidized ferredoxin + Pyruvate + CoA (R01196, EC 1.2.7.1, 1.2.7.11). Catalysed by 2-oxoglutarate/2-oxoacid ferredoxin oxidoreductase subunit alpha: BN867_05460; 2-oxoglutarate/2-oxoacid ferredoxin oxidoreductase subunit beta: BN867_05470; pyruvate-ferredoxin/flavodoxin oxidoreductase: BN867_14470.
* Pyruvate <=> Acetyl-CoA. Pyruvate + CoA + Oxidized flavodoxin <=> Acetyl-CoA + CO2 + Reduced flavodoxin (R10866, EC 1.2.8.1). Catalysed by pyruvate-ferredoxin/flavodoxin oxidoreductase: BN867_14470.
* (S)-Malate <=> Pyruvate + CO2. (S)-Malate + NADP+ <=> Pyruvate + CO2 + NADPH + H+ (R00216, EC 1.1.1.40). Catalysed by malate dehydrogenase (oxaloacetate-decarboxylating)(NADP+): BN867_12800.
* Oxaloacetate <=> (S)-Malate. (S)-Malate + NAD+ <=> Oxaloacetate + NADH + H+ (R00342, EC 1.1.1.37). Catalysed by malate dehydrogenase: BN867_05420.
* Phosphoenolpyruvate => Pyruvate. ATP + Pyruvate <=> ADP + Phosphoenolpyruvate (R00200, EC 2.7.1.40). Catalysed by pyruvate kinase: BN867_03650, BN867_13960.
* Acetate <=> Acetyl adenylate. ATP + Acetate <=> Diphosphate + Acetyl adenylate (R00316, EC 6.2.1.1). Catalysed by acetyl-CoA synthetase: BN867_15040.
* Acetyl adenylate <=> Acetyl-CoA. Acetyl adenylate + CoA <=> AMP + Acetyl-CoA (R00236, EC 6.2.1.1). Catalysed by acetyl-CoA synthetase: BN867_15040.
* Pyruvate => Oxaloacetate. ATP + Pyruvate + HCO3- <=> ADP + Orthophosphate + Oxaloacetate (R00344, EC 6.4.1.1). Catalysed by pyruvate carboxylase subunit A: BN867_10260; pyruvate carboxylase subunit B: BN867_09190.
* Acetyl-CoA => Malonyl-CoA. ATP + Acetyl-CoA + HCO3- <=> ADP + Orthophosphate + Malonyl-CoA (R00742, EC 6.4.1.2). Catalysed by acetyl-CoA carboxylase, biotin carboxylase subunit: BN867_12830; acetyl-CoA carboxylase carboxyl transferase subunit alpha: BN867_04150; acetyl-CoA carboxylase carboxyl transferase subunit beta: BN867_01180.
* Acetyl-CoA => alpha-Isopropylmalate. alpha-Isopropylmalate + CoA <=> Acetyl-CoA + 3-Methyl-2-oxobutanoic acid + H2O (R01213, EC 2.3.3.13). Catalysed by 2-isopropylmalate synthase: BN867_05540, BN867_16920.
* Oxaloacetate <=> Phosphoenolpyruvate. ATP + Oxaloacetate <=> ADP + Phosphoenolpyruvate + CO2 (R00341, EC 4.1.1.49). Catalysed by phosphoenolpyruvate carboxykinase (ATP): BN867_09180.
* Phosphoenolpyruvate => Pyruvate. Nucleoside triphosphate + Pyruvate <=> NDP + Phosphoenolpyruvate (R02320, EC 2.7.1.40). Catalysed by pyruvate kinase: BN867_03650, BN867_13960.
* (S)-Malate <=> Fumarate. (S)-Malate <=> Fumarate + H2O (R01082, EC 4.2.1.2). Catalysed by fumarate hydratase, class II: BN867_13500.
* Fumarate => Succinate. Quinone + Succinate <=> Hydroquinone + Fumarate (R02164, EC 1.3.5.1). Catalysed by succinate dehydrogenase flavoprotein subunit: BN867_03820; succinate dehydrogenase iron-sulfur subunit: BN867_03830.
* (S)-Malate <=> Oxaloacetate. (S)-Malate + FAD <=> Oxaloacetate + FADH2 (R01257, EC 1.1.5.4). Catalysed by malate dehydrogenase (quinone): BN867_03660.
* (S)-Lactate <=> Pyruvate. (S)-Lactate + NAD+ <=> Pyruvate + NADH + H+ (R00703, EC 1.1.1.27). Catalysed by L-lactate dehydrogenase: BN867_11620.
* Ethanol <=> Acetaldehyde. Ethanol + NADP+ <=> Acetaldehyde + NADPH + H+ (R00746, EC 1.1.1.2). Catalysed by alcohol dehydrogenase (NADP+): BN867_15150.
* (R)-S-Lactoylglutathione => (R)-Lactate. (R)-S-Lactoylglutathione + H2O <=> Glutathione + (R)-Lactate (R01736, EC 3.1.2.6). Catalysed by hydroxyacylglutathione hydrolase: BN867_08100.

Name of this pathway: Pyruvate metabolism - Campylobacter jejuni 4031
KEGG pathway cjx00620
Class: Metabolism > Carbohydrate metabolism

Modules complete in this genome
* Phosphate acetyltransferase-acetate kinase pathway, acetyl-CoA => acetate (M00579)
* Pyruvate oxidation, pyruvate => acetyl-CoA (M00307)
